One subsystem of EMBL GEMs Bifidobacterium thermophilum JCM 1207, a genome-scale metabolic model of Bifidobacterium thermophilum JCM 1207: 53 reactions and 44 genes.
The model file names no subsystems; reactions are grouped by the subsystem or pathway that their identifiers have in BiGG, VMH, KEGG or MetaCyc, so a group may be only a fragment of its pathway.

- H+ [extracellular space] + 2-Phosphoglycolate [extracellular space] <=> 2-Phosphoglycolate [cytosol] + H+ [cytosol]. 2 Phosphoglycolate transport inout via proton symport, no gene assigned.
- L Arabinitol [extracellular space] <=> L Arabinitol [cytosol]. L arabinitol transport via passive diffusion, no gene assigned.
- Adenosine [extracellular space] + H+ [extracellular space] => Adenosine [cytosol] + H+ [cytosol]. Adenosine transport in via proton symport, encoded by WP_081885664.1.
- Putrescine [cytosol] + Agmatine [periplasm] <=> Agmatine [cytosol] + Putrescine [periplasm]. Agmatine/putrescine antiporter (periplasm), encoded by WP_044280422.1.
- ATP [cytosol] + H2O [cytosol] + L-Alanine [extracellular space] => ADP [cytosol] + L-Alanine [cytosol] + H+ [cytosol] + Phosphate [cytosol]. L-alanine transport via ABC system, encoded by WP_026503121.1 and CQR48_RS01050 [WP_029576101_1] and WP_044280438.1 and WP_044280440.1 and WP_044280442.1.
- L-Asparagine [extracellular space] + H+ [extracellular space] <=> L-Asparagine [cytosol] + H+ [cytosol]. L asparagine reversible transport via proton symport, encoded by WP_044280821.1.
- ATP [cytosol] + Calcium [cytosol] + H2O [cytosol] => ADP [cytosol] + H+ [cytosol] + Phosphate [cytosol] + Calcium [extracellular space]. Calcium efflux  via ABC system (EC 3.6.3, 3.6.3.8), encoded by WP_044280748.1.
- Citrate [extracellular space] + H+ [extracellular space] + Zinc [extracellular space] => Citrate [cytosol] + H+ [cytosol] + Zinc [cytosol]. Citrate transport in via Zn complex, no gene assigned.
- CMP [extracellular space] + H+ [extracellular space] <=> CMP [cytosol] + H+ [cytosol]. CMP transport inout via proton symport, no gene assigned.
- ATP [cytosol] + H2O [cytosol] + Co2+ [extracellular space] => ADP [cytosol] + Co2+ [cytosol] + H+ [cytosol] + Phosphate [cytosol]. Cobalt transport via ABC system, encoded by WP_044280154.1 and WP_044280155.1.
- CoA [extracellular space] <=> CoA [cytosol]. COAt, no gene assigned.
- Cytosine [extracellular space] + H+ [extracellular space] => Cytosine [cytosol] + H+ [cytosol]. Cytosine transport in via proton symport, encoded by WP_081885664.1.
- ATP [cytosol] + Cu2+ [cytosol] + H2O [cytosol] => ADP [cytosol] + H+ [cytosol] + Phosphate [cytosol] + Cu2+ [extracellular space]. Copper export via ATPase (EC 3.6.3.4), encoded by WP_044280785.1 or WP_044280802.1.
- H+ [extracellular space] + Dextrin [extracellular space] => H+ [cytosol] + Dextrin [cytosol]. Dextrin transport in via proton symport, no gene assigned.
- ATP [cytosol] + H2O [cytosol] + Cys-Gly [extracellular space] => ADP [cytosol] + Cys-Gly [cytosol] + H+ [cytosol] + Phosphate [cytosol]. Dipeptide transport via ABC system  cgly, encoded by WP_026502665.1 and WP_044280215.1 and WP_044280405.1 and WP_081885507.1.
- ATP [cytosol] + H2O [cytosol] + Fe2+ [extracellular space] => ADP [cytosol] + Fe2+ [cytosol] + H+ [cytosol] + Phosphate [cytosol]. Iron (II) transport via ABC system, encoded by WP_044280847.1.
- H+ [extracellular space] + Folate [extracellular space] <=> H+ [cytosol] + Folate [cytosol]. Folate transport via proton simport, no gene assigned.
- D-Galactose [extracellular space] + H+ [extracellular space] => D-Galactose [cytosol] + H+ [cytosol]. D galactose transport in via proton symport, encoded by WP_081885668.1.
- ATP [cytosol] + H2O [cytosol] + L-Glutamine [extracellular space] => ADP [cytosol] + L-Glutamine [cytosol] + H+ [cytosol] + Phosphate [cytosol]. L-glutamine transport via ABC system (EC 3.6.3.21), encoded by WP_044279639.1 and WP_044280472.1 and WP_044280474.1.
- ATP [cytosol] + H2O [cytosol] + L-Glutamate [extracellular space] => ADP [cytosol] + L-Glutamate [cytosol] + H+ [cytosol] + Phosphate [cytosol]. L-glutamate transport via ABC system (EC 3.6.3.21), encoded by WP_044279547.1 and WP_044279639.1.
- Glycogen [extracellular space] => Glycogen [cytosol]. Glycogen transport in, no gene assigned.
- H+ [periplasm] + Hexadecanoate (n-C16:0) [periplasm] => H+ [cytosol] + Hexadecanoate (n-C16:0) [cytosol]. Hexadecanoate transport via proton symport, encoded by WP_044279602.1.
- H+ [extracellular space] + L-Histidine [extracellular space] <=> H+ [cytosol] + L-Histidine [cytosol]. L histidine reversible transport via proton symport, encoded by WP_044280422.1 or WP_044280863.1.
- ATP [cytosol] + H2O [cytosol] + L-Isoleucine [extracellular space] => ADP [cytosol] + H+ [cytosol] + L-Isoleucine [cytosol] + Phosphate [cytosol]. L-isoleucine transport via ABC system, encoded by WP_026503121.1 and CQR48_RS01050 [WP_029576101_1] and WP_044280438.1 and WP_044280440.1 and WP_044280442.1.
- H+ [extracellular space] + L-Isoleucine [extracellular space] <=> H+ [cytosol] + L-Isoleucine [cytosol]. L isoleucine reversible transport via proton symport, encoded by WP_044279827.1 and WP_081885536.1.
- H+ [extracellular space] + Inosine [extracellular space] => H+ [cytosol] + Inosine [cytosol]. Inosine transport in via proton symport, encoded by WP_081885664.1.
- ATP [cytosol] + H2O [cytosol] + L-Leucine [extracellular space] => ADP [cytosol] + H+ [cytosol] + L-Leucine [cytosol] + Phosphate [cytosol]. L-leucine transport via ABC system, encoded by WP_026503121.1 and CQR48_RS01050 [WP_029576101_1] and WP_044280438.1 and WP_044280440.1 and WP_044280442.1.
- H+ [extracellular space] + L-Leucine [extracellular space] <=> H+ [cytosol] + L-Leucine [cytosol]. L leucine reversible transport via proton symport, encoded by WP_044279827.1 and WP_081885536.1.
- ATP [cytosol] + H2O [cytosol] + Maltoheptaose [extracellular space] => ADP [cytosol] + H+ [cytosol] + Maltoheptaose [cytosol] + Phosphate [cytosol]. MALTHPabc, no gene assigned.
- ATP [cytosol] + H2O [cytosol] + Maltohexaose [extracellular space] => ADP [cytosol] + H+ [cytosol] + Maltohexaose [cytosol] + Phosphate [cytosol]. Maltohexaose transport via ABC system, no gene assigned.
- ATP [cytosol] + H2O [cytosol] + L-Methionine [extracellular space] => ADP [cytosol] + H+ [cytosol] + L-Methionine [cytosol] + Phosphate [cytosol]. L-methionine transport via ABC system, encoded by (WP_026502582.1 and WP_044279584.1 and WP_044280176.1) or (WP_044279583.1 and WP_044279584.1 and WP_044279585.1) or (WP_044279639.1 and WP_052364600.1 and WP_081885516.1 and WP_081885597.1).
- ATP [cytosol] + H2O [cytosol] + Magnesium [extracellular space] => ADP [cytosol] + H+ [cytosol] + Magnesium [cytosol] + Phosphate [cytosol]. Magnesium transport via ABC system (EC 3.6.3.2), encoded by WP_044279314.1.
- H+ [extracellular space] + Mn2+ [extracellular space] => H+ [cytosol] + Mn2+ [cytosol]. Manganese transport in via proton symport, encoded by WP_081885562.1.
- ATP [cytosol] + H2O [cytosol] + Methanesulfonate [extracellular space] => ADP [cytosol] + H+ [cytosol] + Methanesulfonate [cytosol] + Phosphate [cytosol]. Methanesulfonate transport via ABC system, no gene assigned.
- Sodium [cytosol] + 2 H+ [extracellular space] => 2 H+ [cytosol] + Sodium [extracellular space]. Sodium proton antiporter (H:NA is 2), encoded by WP_044280167.1.
- H+ [periplasm] + Ammonium [periplasm] => H+ [cytosol] + Ammonium [cytosol]. Ammonia ireversible transport (periplasm), encoded by WP_044280481.1.
- Nitrite [cytosol] + Nitrate [extracellular space] => Nitrate [cytosol] + Nitrite [extracellular space]. Nitrate transport in via nitrite antiport, no gene assigned.
- H+ [periplasm] + Undecaprenyl diphosphate galactose-rhamnose-mannose-abequose-acetyl [cytosol] => H+ [cytosol] + Undecaprenyl diphosphate galactose-rhamnose-mannose-abequose-acetyl [periplasm]. O-antigen unit (O5) translocase, no gene assigned.
- Undecaprenyl diphosphate galactose-rhamnose-mannose-abequose-acetyl [periplasm] => Undecaprenyl diphosphate galactose-rhamnose-mannose-abequose-acetyl [extracellular space]. O-antigen unit (O5) translocase, no gene assigned.
- H+ [extracellular space] + L-Phenylalanine [extracellular space] <=> H+ [cytosol] + L-Phenylalanine [cytosol]. L phenylalanine reversible transport via proton symport, encoded by WP_044280422.1.
- ATP [cytosol] + H2O [cytosol] + Phosphate [extracellular space] => ADP [cytosol] + H+ [cytosol] + 2 Phosphate [cytosol]. Phosphate transport via ABC system (EC 3.6.3.27), encoded by WP_044279692.1.
- H+ [extracellular space] + Raffinose [extracellular space] => H+ [cytosol] + Raffinose [cytosol]. Raffinose transport in via proton symport, no gene assigned.
- H+ [extracellular space] + Riboflavin [extracellular space] => H+ [cytosol] + Riboflavin [cytosol]. Riboflavin transport in via proton symport, encoded by WP_081885491.1.
- H+ [extracellular space] + Shikimate [extracellular space] <=> H+ [cytosol] + Shikimate [cytosol]. SKMt2, encoded by WP_044280420.1.
- H+ [extracellular space] + Sulfate [extracellular space] => H+ [cytosol] + Sulfate [cytosol]. Sulfate transport in via proton symport, no gene assigned.
- H+ [extracellular space] + Thymine [extracellular space] <=> H+ [cytosol] + Thymine [cytosol]. Thymine transport inout via proton symport, no gene assigned.
- H+ [extracellular space] + L-Tryptophan [extracellular space] <=> H+ [cytosol] + L-Tryptophan [cytosol]. L tryptophan reversible transport via proton symport, encoded by WP_044280422.1.
- Trithionate [extracellular space] => Trithionate [periplasm]. Trithionate transport, no gene assigned.
- H+ [extracellular space] + L-Tyrosine [extracellular space] <=> H+ [cytosol] + L-Tyrosine [cytosol]. L tyrosine reversible transport via proton symport, encoded by WP_044280422.1.
- H+ [extracellular space] + Uracil [extracellular space] => H+ [cytosol] + Uracil [cytosol]. Uracil transport in via proton symport, encoded by WP_044280140.1.
- ATP [cytosol] + H2O [cytosol] + L-Valine [extracellular space] => ADP [cytosol] + H+ [cytosol] + Phosphate [cytosol] + L-Valine [cytosol]. L-valine transport via ABC system, encoded by WP_026503121.1 and CQR48_RS01050 [WP_029576101_1] and WP_044280438.1 and WP_044280440.1 and WP_044280442.1.
- H+ [extracellular space] + L-Valine [extracellular space] <=> H+ [cytosol] + L-Valine [cytosol]. L valine reversible transport via proton symport, encoded by WP_044279827.1 and WP_081885536.1.
- H+ [extracellular space] + Xanthine [extracellular space] => H+ [cytosol] + Xanthine [cytosol]. Xanthine transport in via proton symport, encoded by WP_044280003.1.

Subsystem: Transport